Pathway: Biosynthesis of cofactors - Mycobacterium branderi (part 2 of 2)
KEGG pathway mbrd01240
Organism: Mycobacterium branderi (Prokaryotes > Bacteria > Actinomycetota > Mycobacterium)
Derived from the reference map by orthology, which does not show that the pathway is active here.

Menaquinone biosynthesis, chorismate (+ polyprenyl-PP) => menaquinol (module M00116, partly present)
5. 2-Succinylbenzoate => 2-Succinylbenzoyl-CoA. ATP + 2-Succinylbenzoate + CoA <=> AMP + Diphosphate + 2-Succinylbenzoyl-CoA (R04030, EC 6.2.1.26). Catalysed by o-succinylbenzoate---CoA ligase: menE_1 (MBRA_08070).
6. 2-Succinylbenzoyl-CoA => 1,4-Dihydroxy-2-naphthoyl-CoA. 2-Succinylbenzoyl-CoA <=> 1,4-Dihydroxy-2-naphthoyl-CoA + H2O (R07263, EC 4.1.3.36). Catalysed by naphthoate synthase: menB_1 (MBRA_08010), menB_2 (MBRA_10860).
7. 1,4-Dihydroxy-2-naphthoyl-CoA => 1,4-Dihydroxy-2-naphthoate. 1,4-Dihydroxy-2-naphthoyl-CoA + H2O <=> 1,4-Dihydroxy-2-naphthoate + CoA (R07262, EC 3.1.2.28). Catalysed by 1,4-dihydroxy-2-naphthoyl-CoA hydrolase: MBRA_39360.
8. 1,4-Dihydroxy-2-naphthoate + all-trans-Polyprenyl diphosphate => Demethylmenaquinol. all-trans-Polyprenyl diphosphate + 1,4-Dihydroxy-2-naphthoate <=> Demethylmenaquinol + Diphosphate + CO2 (R10757, EC 2.5.1.74). Catalysed by 1,4-dihydroxy-2-naphthoate polyprenyltransferase: menA (MBRA_08230), MBRA_09310.
9. Demethylmenaquinol => Menaquinol. Demethylmenaquinol + S-Adenosyl-L-methionine <=> Menaquinol + S-Adenosyl-L-homocysteine (R09736, EC 2.1.1.163). Catalysed by demethylmenaquinone methyltransferase / 2-methoxy-6-polyprenyl-1,4-benzoquinol methylase: menG_2 (MBRA_07840).

Tetrahydrofolate biosynthesis, mediated by ribA and trpF, GTP => THF (module M00840, partly present)
1. GTP => 2,5-Diamino-6-(5-phospho-D-ribosylamino)pyrimidin-4(3H)-one. Reaction R00425 (ribBA, ribA, ribA1), as in step 1 of module M00125.
2. 2,5-Diamino-6-(5-phospho-D-ribosylamino)pyrimidin-4(3H)-one => Dihydroneopterin phosphate. Reaction R11072. No gene is listed for this step.
3. Dihydroneopterin phosphate => 7,8-Dihydroneopterin. Reaction R04621. No gene is listed for this step.
4. 7,8-Dihydroneopterin => 6-(Hydroxymethyl)-7,8-dihydropterin. 7,8-Dihydroneopterin <=> Glycolaldehyde + 6-(Hydroxymethyl)-7,8-dihydropterin (R03504, EC 4.1.2.25). Catalysed by 7,8-dihydroneopterin aldolase/epimerase/oxygenase: folB (MBRA_19560).
5. 6-(Hydroxymethyl)-7,8-dihydropterin => 6-Hydroxymethyl-7,8-dihydropterin diphosphate. ATP + 6-(Hydroxymethyl)-7,8-dihydropterin <=> AMP + 6-Hydroxymethyl-7,8-dihydropterin diphosphate (R03503, EC 2.7.6.3). Catalysed by 2-amino-4-hydroxy-6-hydroxymethyldihydropteridine diphosphokinase: folK (MBRA_19570).
6. From the product of step 4: 6-(Hydroxymethyl)-7,8-dihydropterin => Dihydropteroate. 6-(Hydroxymethyl)-7,8-dihydropterin + 4-Aminobenzoate <=> Dihydropteroate + H2O (R03066, EC 2.5.1.15). Catalysed by dihydropteroate synthase: folP (MBRA_19550), folP2 (MBRA_29950).
7. From the product of step 5: 6-Hydroxymethyl-7,8-dihydropterin diphosphate => Dihydropteroate. 6-Hydroxymethyl-7,8-dihydropterin diphosphate + 4-Aminobenzoate <=> Diphosphate + Dihydropteroate (R03067, EC 2.5.1.15). Catalysed by dihydropteroate synthase: folP, folP2.
8. Dihydropteroate => Dihydrofolate. ATP + Dihydropteroate + L-Glutamate <=> ADP + Orthophosphate + Dihydrofolate (R02237, EC 6.3.2.12, 6.3.2.17). Catalysed by dihydrofolate synthase / folylpolyglutamate synthase: folC (MBRA_33590).
9. Dihydrofolate <=> Tetrahydrofolate. Tetrahydrofolate + NAD+ <=> Dihydrofolate + NADH + H+ (R00936, EC 1.5.1.3). Catalysed by dihydrofolate reductase: folA (MBRA_45840). Alternatively: Tetrahydrofolate + NADP+ <=> Dihydrofolate + NADPH + H+ (R00939, EC 1.5.1.3). Catalysed by dihydrofolate reductase: folA.

Thiamine biosynthesis, prokaryotes, AIR (+ DXP/glycine) => TMP/TPP (module M00895, partly present)
1. Sulfur-carrier protein => Adenylyl-[sulfur-carrier protein]. Reaction R07459. No gene is listed for this step.
2. Adenylyl-[sulfur-carrier protein] => Thiocarboxy-[sulfur-carrier protein]. [Enzyme]-S-sulfanylcysteine + Adenylyl-[sulfur-carrier protein] + Reduced acceptor <=> AMP + Thiocarboxy-[sulfur-carrier protein] + [Enzyme]-cysteine + Acceptor (R07461, EC 2.8.1.4). Catalysed by tRNA uracil 4-sulfurtransferase: thiI (MBRA_01600).
3. New starting compound: Glycine => Iminoglycine. Glycine + Oxygen <=> Iminoglycine + Hydrogen peroxide (R07463, EC 1.4.3.19). Catalysed by glycine oxidase: thiO (MBRA_10620).
4. 1-Deoxy-D-xylulose 5-phosphate + Iminoglycine + Thiocarboxy-[sulfur-carrier protein] => 2-[(2R,5Z)-2-Carboxy-4-methylthiazol-5(2H)-ylidene]ethyl phosphate. 1-Deoxy-D-xylulose 5-phosphate + Iminoglycine + Thiocarboxy-[sulfur-carrier protein] <=> 2-[(2R,5Z)-2-Carboxy-4-methylthiazol-5(2H)-ylidene]ethyl phosphate + Sulfur-carrier protein + 2 H2O (R10247, EC 2.8.1.10). Catalysed by thiazole synthase: thiG (MBRA_10600).
5. 2-[(2R,5Z)-2-Carboxy-4-methylthiazol-5(2H)-ylidene]ethyl phosphate => 2-(2-Carboxy-4-methylthiazol-5-yl)ethyl phosphate. Reaction R09977. No gene is listed for this step.
6. New starting compound: Aminoimidazole ribotide => 4-Amino-2-methyl-5-(phosphooxymethyl)pyrimidine. Aminoimidazole ribotide + S-Adenosyl-L-methionine <=> 4-Amino-2-methyl-5-(phosphooxymethyl)pyrimidine + 5'-Deoxyadenosine + L-Methionine + Formate + CO (R03472, EC 4.1.99.17). Catalysed by phosphomethylpyrimidine synthase: thiC (MBRA_10300).
7. 4-Amino-2-methyl-5-(phosphooxymethyl)pyrimidine => 4-Amino-5-hydroxymethyl-2-methylpyrimidine diphosphate. ATP + 4-Amino-2-methyl-5-(phosphooxymethyl)pyrimidine <=> ADP + 4-Amino-5-hydroxymethyl-2-methylpyrimidine diphosphate (R04509, EC 2.7.4.7). Catalysed by hydroxymethylpyrimidine/phosphomethylpyrimidine kinase: thiD (MBRA_10310).
8. 4-Amino-5-hydroxymethyl-2-methylpyrimidine diphosphate + 2-(2-Carboxy-4-methylthiazol-5-yl)ethyl phosphate => Thiamin monophosphate. 4-Amino-5-hydroxymethyl-2-methylpyrimidine diphosphate + 2-(2-Carboxy-4-methylthiazol-5-yl)ethyl phosphate <=> Thiamin monophosphate + Diphosphate + CO2 (R10712, EC 2.5.1.3). Catalysed by thiamine-phosphate pyrophosphorylase: thiE (MBRA_10630).
9. Thiamin monophosphate => Thiamin diphosphate. ATP + Thiamin monophosphate <=> ADP + Thiamin diphosphate (R00617, EC 2.7.4.16). Catalysed by thiamine-monophosphate kinase: thiL (MBRA_48290).

De novo pyrimidine biosynthesis, glutamine (+ PRPP) => UMP (module M00051, partly present)
1. L-Glutamine => Carbamoyl phosphate. 2 ATP + L-Glutamine + HCO3- + H2O <=> 2 ADP + Orthophosphate + L-Glutamate + Carbamoyl phosphate (R00575, EC 6.3.5.5). Catalysed by carbamoyl-phosphate synthase large subunit: carB (MBRA_43260); carbamoyl-phosphate synthase small subunit: carA (MBRA_43270).
2. Carbamoyl phosphate => N-Carbamoyl-L-aspartate. Carbamoyl phosphate + L-Aspartate <=> Orthophosphate + N-Carbamoyl-L-aspartate (R01397, EC 2.1.3.2). Catalysed by aspartate carbamoyltransferase catalytic subunit: pyrB (MBRA_43300).
3. N-Carbamoyl-L-aspartate => (S)-Dihydroorotate. (S)-Dihydroorotate + H2O <=> N-Carbamoyl-L-aspartate (R01993, EC 3.5.2.3). Catalysed by dihydroorotase: pyrC (MBRA_43290).
4. (S)-Dihydroorotate => Orotate. (S)-Dihydroorotate + Quinone <=> Orotate + Hydroquinone (R01868, EC 1.3.5.2). Catalysed by dihydroorotate dehydrogenase: pyrD (MBRA_36780).
5. Orotate + 5-Phospho-alpha-D-ribose 1-diphosphate => Orotidine 5'-phosphate. Orotidine 5'-phosphate + Diphosphate <=> Orotate + 5-Phospho-alpha-D-ribose 1-diphosphate (R01870, EC 2.4.2.10). Catalysed by orotate phosphoribosyltransferase: pyrE (MBRA_11150).
6. Orotidine 5'-phosphate => UMP. Orotidine 5'-phosphate <=> UMP + CO2 (R00965, EC 4.1.1.23). Catalysed by orotidine-5'-phosphate decarboxylase: pyrF (MBRA_43250).

Molybdenum cofactor biosynthesis, GTP => molybdenum cofactor (module M00880, partly present)
1. GTP => (8S)-3',8-Cyclo-7,8-dihydroguanosine 5'-triphosphate. GTP + S-Adenosyl-L-methionine + Reduced acceptor <=> (8S)-3',8-Cyclo-7,8-dihydroguanosine 5'-triphosphate + 5'-Deoxyadenosine + L-Methionine + Acceptor (R09394, EC 4.1.99.22). Catalysed by GTP 3',8-cyclase: moaA2_1 (MBRA_12540), moaA2_2 (MBRA_24390).
2. (8S)-3',8-Cyclo-7,8-dihydroguanosine 5'-triphosphate => Precursor Z. (8S)-3',8-Cyclo-7,8-dihydroguanosine 5'-triphosphate + H2O <=> Precursor Z + Diphosphate (R11372, EC 4.6.1.17). Catalysed by cyclic pyranopterin monophosphate synthase: moaC2 (MBRA_24340).
3. Precursor Z => Molybdopterin. Precursor Z + 2 Thiocarboxy-[sulfur-carrier protein] <=> Molybdopterin + 2 Sulfur-carrier protein (R09395, EC 2.8.1.12). Catalysed by molybdopterin synthase catalytic subunit: moaE2 (MBRA_24360).
4. Molybdopterin => Adenylated molybdopterin. Reaction R09726. No gene is listed for this step.
5. Adenylated molybdopterin => Molybdoenzyme molybdenum cofactor. Adenylated molybdopterin + Molybdate <=> Molybdoenzyme molybdenum cofactor + AMP + H2O (R09735, EC 2.10.1.1). Catalysed by molybdopterin molybdotransferase: moeA2 (MBRA_09990), moeA1 (MBRA_25800).

C1-unit interconversion, prokaryotes (module M00140, partly present)
1. Tetrahydrofolate => 5,10-Methylenetetrahydrofolate. 5,10-Methylenetetrahydrofolate + Glycine + H2O <=> Tetrahydrofolate + L-Serine (R00945, EC 2.1.2.1). Catalysed by glycine hydroxymethyltransferase: glyA (MBRA_27220).
2. 5,10-Methylenetetrahydrofolate <=> 5,10-Methenyltetrahydrofolate. 5,10-Methylenetetrahydrofolate + NADP+ <=> 5,10-Methenyltetrahydrofolate + NADPH (R01220, EC 1.5.1.5). Catalysed by methylenetetrahydrofolate dehydrogenase (NADP+) / methenyltetrahydrofolate cyclohydrolase: folD (MBRA_04710).
3. 5,10-Methenyltetrahydrofolate <=> 10-Formyltetrahydrofolate. 5,10-Methenyltetrahydrofolate + H2O <=> 10-Formyltetrahydrofolate + H+ (R01655, EC 3.5.4.9). Catalysed by methylenetetrahydrofolate dehydrogenase (NADP+) / methenyltetrahydrofolate cyclohydrolase: folD.
4. 10-Formyltetrahydrofolate => Tetrahydrofolate. Reaction R00943. No gene is listed for this step.

Further reactions
  Cobalt-sirohydrochlorin => Cobalt-factor III. Cobalt-sirohydrochlorin + S-Adenosyl-L-methionine <=> Cobalt-factor III + S-Adenosyl-L-homocysteine (R05808, EC 2.1.1.151). Catalysed by precorrin-2 C20-methyltransferase / precorrin-3B C17-methyltransferase: cobIJ.
  Cobalt-precorrin 4 => Cobalt-precorrin 5A. Cobalt-precorrin 4 + S-Adenosyl-L-methionine <=> Cobalt-precorrin 5A + S-Adenosyl-L-homocysteine (R05810, EC 2.1.1.271). Catalysed by precorrin-4/cobalt-precorrin-4 C11-methyltransferase: cobM.
  Cobalt-precorrin 6 => Cobalt-dihydro-precorrin 6. Cobalt-precorrin 6 + NADH + H+ <=> Cobalt-dihydro-precorrin 6 + NAD+ (R05812, EC 1.3.1.106). Catalysed by precorrin-6A/cobalt-precorrin-6A reductase: cobK.
  Cobalt-dihydro-precorrin 6 => Cobalt-precorrin 7. Cobalt-dihydro-precorrin 6 + S-Adenosyl-L-methionine <=> Cobalt-precorrin 7 + S-Adenosyl-L-homocysteine + CO2 (R07774, EC 2.1.1.196). Catalysed by precorrin-6B C5,15-methyltransferase / cobalt-precorrin-6B C5,C15-methyltransferase: cobL.
  Cobalt-precorrin 7 => Cobalt-precorrin 8. Cobalt-precorrin 7 + S-Adenosyl-L-methionine <=> Cobalt-precorrin 8 + S-Adenosyl-L-homocysteine (R07775, EC 2.1.1.289). Catalysed by precorrin-6B C5,15-methyltransferase / cobalt-precorrin-6B C5,C15-methyltransferase: cobL.
  Cobalt-precorrin 8 <=> Cobyrinate (R05814, EC 5.4.99.60). Catalysed by precorrin-8X/cobalt-precorrin-8 methylmutase: cobH.
  Cobyrinate => Cob(II)yrinate a,c diamide. Cobyrinate + 2 L-Glutamine + 2 ATP + 2 H2O <=> Cob(II)yrinate a,c diamide + 2 L-Glutamate + 2 ADP + 2 Orthophosphate (R05815, EC 6.3.5.11). Catalysed by cobyrinic acid a,c-diamide synthase: cobB_3.
  3-Ketoglutaryl-[acp] methyl ester => 3-Hydroxyglutaryl-[acp] methyl ester. 3-Ketoglutaryl-[acp] methyl ester + NADPH + H+ <=> 3-Hydroxyglutaryl-[acp] methyl ester + NADP+ (R10116, EC 1.1.1.100). Catalysed by 3-oxoacyl-[acyl-carrier protein] reductase: MBRA_02430, fabG4 (MBRA_12300), MBRA_20110, MBRA_23420, MBRA_23570, fabG2 (MBRA_31430), MBRA_31600, fabG_5 (MBRA_50670), MBRA_57450, MBRA_57500.
  3-Ketopimeloyl-[acp] methyl ester => 3-Hydroxypimeloyl-[acp] methyl ester. 3-Ketopimeloyl-[acp] methyl ester + NADPH + H+ <=> 3-Hydroxypimeloyl-[acp] methyl ester + NADP+ (R10120, EC 1.1.1.100). Catalysed by 3-oxoacyl-[acyl-carrier protein] reductase: MBRA_02430, fabG4, MBRA_20110, MBRA_23420, MBRA_23570, fabG2, MBRA_31600, fabG_5, MBRA_57450, MBRA_57500.
  2-Methoxy-6-all-trans-polyprenyl-1,4-benzoquinol => 5-Methoxy-2-methyl-3-(all-trans-polyprenyl)benzene-1,4-diol. S-Adenosyl-L-methionine + 2-Methoxy-6-all-trans-polyprenyl-1,4-benzoquinol <=> S-Adenosyl-L-homocysteine + 5-Methoxy-2-methyl-3-(all-trans-polyprenyl)benzene-1,4-diol (R09737, EC 2.1.1.201). Catalysed by demethylmenaquinone methyltransferase / 2-methoxy-6-polyprenyl-1,4-benzoquinol methylase: menG_2.
  D-Fructose 6-phosphate => D-Mannose 6-phosphate. D-Mannose 6-phosphate <=> D-Fructose 6-phosphate (R00772, EC 5.3.1.8). Catalysed by mannose-6-phosphate isomerase: manA (MBRA_03540).
  D-Mannose 1-phosphate => GDP-mannose. GTP + D-Mannose 1-phosphate <=> Diphosphate + GDP-mannose (R00885, EC 2.7.7.13). Catalysed by mannose-1-phosphate guanylyltransferase: rmlA2 (MBRA_03640).
  D-Glucose 1-phosphate => UDP-glucose. UTP + D-Glucose 1-phosphate <=> Diphosphate + UDP-glucose (R00289, EC 2.7.7.9). Catalysed by UTP--glucose-1-phosphate uridylyltransferase: galU (MBRA_25790).
  UDP-glucose => UDP-glucuronate. UDP-glucose + H2O + 2 NAD+ <=> UDP-glucuronate + 2 NADH + 2 H+ (R00286, EC 1.1.1.22). Catalysed by UDPglucose 6-dehydrogenase: udgA (MBRA_11490).
  2-Oxo-3-hydroxy-4-phosphobutanoate <=> O-Phospho-4-hydroxy-L-threonine. O-Phospho-4-hydroxy-L-threonine + 2-Oxoglutarate <=> 2-Oxo-3-hydroxy-4-phosphobutanoate + L-Glutamate (R05085, EC 2.6.1.52). Catalysed by phosphoserine aminotransferase: serC (MBRA_24530).
  Pyridoxine phosphate => Pyridoxal phosphate. Pyridoxine phosphate + Oxygen <=> Hydrogen peroxide + Pyridoxal phosphate (R00278, EC 1.4.3.5). Catalysed by pyridoxamine 5'-phosphate oxidase: pdxH (MBRA_24590).
  (2S)-2-Phospholactate => (2S)-Lactyl-2-diphospho-5'-guanosine. (2S)-2-Phospholactate + GTP <=> (2S)-Lactyl-2-diphospho-5'-guanosine + Diphosphate (R09397, EC 2.7.7.68). Catalysed by 2-phospho-L-lactate/phosphoenolpyruvate guanylyltransferase: cofC (MBRA_48330).
  (2S)-Lactyl-2-diphospho-5'-guanosine + 7,8-Didemethyl-8-hydroxy-5-deazariboflavin => Coenzyme F420-0. 7,8-Didemethyl-8-hydroxy-5-deazariboflavin + (2S)-Lactyl-2-diphospho-5'-guanosine <=> Coenzyme F420-0 + GMP (R09398, EC 2.7.8.28). Catalysed by LPPG:FO 2-phospho-L-lactate transferase: cofD (MBRA_03610).
  3-Aminopropanal => beta-Alanine. 3-Aminopropanal + NAD+ + H2O <=> beta-Alanine + NADH + H+ (R00904, EC 1.2.1.3). Catalysed by aldehyde dehydrogenase (NAD+): MBRA_12920, MBRA_14200, MBRA_14700, MBRA_15520, aldA (MBRA_21640), MBRA_31390, MBRA_32880, MBRA_50400, MBRA_51760, MBRA_55620, MBRA_56760.
  8-Amino-7-(carboxyamino)nonanoate => Dethiobiotin. 8-Amino-7-(carboxyamino)nonanoate + ATP <=> Dethiobiotin + ADP + Orthophosphate (R12934, EC 6.3.3.3). Catalysed by dethiobiotin synthetase: bioD.
  L-Glutamate => gamma-L-Glutamyl-L-cysteine. ATP + L-Glutamate + L-Cysteine <=> ADP + Orthophosphate + gamma-L-Glutamyl-L-cysteine (R00894, EC 6.3.2.2). Catalysed by glutamate---cysteine ligase: egtA (MBRA_18280).
  D-Ribose 5-phosphate + D-Glyceraldehyde 3-phosphate + L-Glutamine => Pyridoxal phosphate. D-Ribose 5-phosphate + D-Glyceraldehyde 3-phosphate + L-Glutamine <=> Pyridoxal phosphate + L-Glutamate + 3 H2O + Orthophosphate (R10089, EC 4.3.3.6). Catalysed by pyridoxal 5'-phosphate synthase pdxS subunit: pdxS (MBRA_44160); pyridoxal 5'-phosphate synthase pdxT subunit: pdxT (MBRA_44140).
  Chorismate => 4-Amino-4-deoxychorismate. Chorismate + L-Glutamine <=> 4-Amino-4-deoxychorismate + L-Glutamate (R01716, EC 2.6.1.85). Catalysed by para-aminobenzoate synthetase component II: trpG (MBRA_16310); para-aminobenzoate synthetase component I: pabB (MBRA_25940).
  4-Amino-4-deoxychorismate => 4-Aminobenzoate. 4-Amino-4-deoxychorismate <=> 4-Aminobenzoate + Pyruvate (R05553, EC 4.1.3.38). Catalysed by 4-amino-4-deoxychorismate lyase: MBRA_22120.
  Heme => Heme O. Heme + H2O + trans,trans-Farnesyl diphosphate <=> Heme O + Diphosphate (R07411, EC 2.5.1.141). Catalysed by heme o synthase: ctaB (MBRA_42710).
  Heme O => Heme A. Heme O + H2O + 2 Acceptor <=> Heme A + 2 Reduced acceptor (R07412, EC 1.17.99.9). Catalysed by heme a synthase: MBRA_42620.
  GTP => 7,8-Dihydroneopterin 3'-triphosphate. GTP + H2O <=> 7,8-Dihydroneopterin 3'-triphosphate + Formate (R00424, EC 3.5.4.16). Catalysed by GTP cyclohydrolase IA: folE (MBRA_19540).
  4-Methyl-5-(2-phosphooxyethyl)thiazole + 4-Amino-5-hydroxymethyl-2-methylpyrimidine diphosphate => Thiamin monophosphate. 4-Amino-5-hydroxymethyl-2-methylpyrimidine diphosphate + 4-Methyl-5-(2-phosphooxyethyl)thiazole <=> Diphosphate + Thiamin monophosphate (R03223, EC 2.5.1.3). Catalysed by thiamine-phosphate pyrophosphorylase: thiE.
  NAD+ => NADP+. ATP + NAD+ <=> ADP + NADP+ (R00104, EC 2.7.1.23). Catalysed by NAD+ kinase: nadK (MBRA_40580).
  Dihydrofolate <=> Folate. Dihydrofolate + NAD+ <=> Folate + NADH + H+ (R02235, EC 1.5.1.3). Catalysed by dihydrofolate reductase: folA.
  Folate => Tetrahydrofolate. Tetrahydrofolate + 2 NAD+ <=> Folate + 2 NADH + 2 H+ (R00937, EC 1.5.1.3). Catalysed by dihydrofolate reductase: folA.
  Tetrahydrofolate <=> THF-L-glutamate. ATP + Tetrahydrofolate + L-Glutamate <=> ADP + Orthophosphate + THF-L-glutamate (R00942, EC 6.3.2.17). Catalysed by dihydrofolate synthase / folylpolyglutamate synthase: folC.
  Folate => Tetrahydrofolate. Tetrahydrofolate + 2 NADP+ <=> Folate + 2 NADPH + 2 H+ (R00940, EC 1.5.1.3). Catalysed by dihydrofolate reductase: folA.
  Dihydrofolate <=> Folate. Dihydrofolate + NADP+ <=> Folate + NADPH + H+ (R02236, EC 1.5.1.3). Catalysed by dihydrofolate reductase: folA.
  Thiamine => 5-(2-Hydroxyethyl)-4-methylthiazole + 4-Amino-5-hydroxymethyl-2-methylpyrimidine. Thiamine + H2O <=> 4-Amino-5-hydroxymethyl-2-methylpyrimidine + 5-(2-Hydroxyethyl)-4-methylthiazole + H+ (R02133, EC 3.5.99.2). Catalysed by thiaminase (transcriptional activator TenA): MBRA_38110.
  4-Amino-5-hydroxymethyl-2-methylpyrimidine => 4-Amino-2-methyl-5-(phosphooxymethyl)pyrimidine. ATP + 4-Amino-5-hydroxymethyl-2-methylpyrimidine <=> ADP + 4-Amino-2-methyl-5-(phosphooxymethyl)pyrimidine (R03471, EC 2.7.1.49). Catalysed by hydroxymethylpyrimidine/phosphomethylpyrimidine kinase: thiD.
  Enzyme N6-(dihydrolipoyl)lysine <=> Enzyme N6-(lipoyl)lysine. Enzyme N6-(dihydrolipoyl)lysine + NAD+ <=> Enzyme N6-(lipoyl)lysine + NADH + H+ (R07618, EC 1.8.1.4). Catalysed by dihydrolipoyl dehydrogenase: lpdC (MBRA_09420).
  L-Methionine => S-Adenosyl-L-methionine. Orthophosphate + Diphosphate + S-Adenosyl-L-methionine <=> ATP + L-Methionine + H2O (R00177, EC 2.5.1.6). Catalysed by S-adenosylmethionine synthetase: metK (MBRA_43180).
  Nicotinamide => Nicotinate. Nicotinamide + H2O <=> Nicotinate + Ammonia (R01268, EC 3.5.1.19). Catalysed by nicotinamidase/pyrazinamidase: pncA (MBRA_37690).
  Nicotinate => Nicotinate D-ribonucleotide. Nicotinate D-ribonucleotide + Diphosphate + ADP + Orthophosphate <=> Nicotinate + 5-Phospho-alpha-D-ribose 1-diphosphate + ATP + H2O + H+ (R01724, EC 6.3.4.21). Catalysed by nicotinate phosphoribosyltransferase: pncb2 (MBRA_29640), pncB1 (MBRA_31130).
  Cob(I)alamin => Cobamide coenzyme. ATP + Cob(I)alamin <=> Triphosphate + Cobamide coenzyme (R01492, EC 2.5.1.17). Catalysed by cob(I)alamin adenosyltransferase: MBRA_30990; cob(I)alamin adenosyltransferase: cobO.
  L-Cysteine => [Enzyme]-S-sulfanylcysteine. [Enzyme]-cysteine + L-Cysteine <=> [Enzyme]-S-sulfanylcysteine + L-Alanine (R07460, EC 2.8.1.7). Catalysed by cysteine desulfurase: iscS (MBRA_48840).
  Reduced FMN => Dimethylbenzimidazole. Reduced FMN + Oxygen <=> Dimethylbenzimidazole + D-Erythrose 4-phosphate + H2O (R09083, EC 1.13.11.79). Catalysed by 5,6-dimethylbenzimidazole synthase: MBRA_11780.
  7,8-Dihydrobiopterin => Tetrahydrobiopterin. Tetrahydrobiopterin + NADP+ <=> 7,8-Dihydrobiopterin + NADPH + H+ (R11765, EC 1.5.1.3). Catalysed by dihydrofolate reductase: folA.
  THF-polyglutamate <=> THF-polyglutamate. ATP + THF-polyglutamate(n) + L-Glutamate <=> ADP + Orthophosphate + THF-polyglutamate(n+1) (R04241, EC 6.3.2.17). Catalysed by dihydrofolate synthase / folylpolyglutamate synthase: folC.

Modules complete in this genome
  Adenine ribonucleotide biosynthesis, IMP => ADP,ATP (M00049)
  Pyrimidine ribonucleotide biosynthesis, UMP => UDP/UTP,CDP/CTP (M00052)
  NAD biosynthesis, aspartate => quinolinate => NAD (M00115)
  Pantothenate biosynthesis, valine/L-aspartate => pantothenate (M00119)
  Coenzyme A biosynthesis, pantothenate => CoA (M00120)
  Cobalamin biosynthesis, cobyrinate a,c-diamide => cobalamin (M00122)
  Biotin biosynthesis, pimeloyl-ACP/CoA => biotin (M00123)
  Siroheme biosynthesis, glutamyl-tRNA => siroheme (M00846)
  Lipoic acid biosynthesis, plants and bacteria, octanoyl-ACP => dihydrolipoyl-E2/H (M00881)
  Heme biosynthesis, bacteria, glutamyl-tRNA => coproporphyrin III => heme (M00926)
  Pyridoxal phosphate biosynthesis, R5P + glyceraldehyde-3P + glutamine => pyridoxal-P (M00916)
